Caccovivens_sp930990975_corn_gapFilled_adapted (ParkinsonLab/Chicken_microbiome): thioredoxin pathway
Organism: an organism or community that the file does not name
3 reactions and 1 gene.
The model file names no subsystems; reactions are grouped by the subsystem or pathway that their identifiers have in BiGG, VMH, KEGG or MetaCyc, so a group may be only a fragment of its pathway.

1. NADPH:oxidized-thioredoxin oxidoreductase, EC 1.8.1.9, 1.6.4.5
   H+ + NADPH + trdox -> NADP + trdrd  (cytosol)
   Genes: k141_63_19469_20353
   KEGG R02016; MetaNetX MNXR104766

2. L-cysteine,glutathione:NADP+ oxidoreductase (disulfide-forming), EC 1.8.1.9, 1.6.4.5
   NADPH + S-Glutathionyl-L-cysteine -> NADP + GSH + L-Cysteine  (cytosol)
   Genes: k141_63_19469_20353
   KEGG R00900; MetaNetX MNXR106738

3. methaneselenol:NADP+ oxidoreductase, EC 1.8.1.9, 1.6.4.5
   2 H+ + 2 NADPH + Methylselenic acid -> 2 H2O + 2 NADP + Methaneselenol  (cytosol)
   Genes: k141_63_19469_20353